AGORA2 Salmonella enterica subsp enterica serovar Montevideo str LQC 10: Transport, periplasmatic (part 2 of 6)
Organism: Salmonella enterica subsp enterica serovar Montevideo str LQC 10
1086 reactions.

- Acetate [periplasm] <-> Acetate [cytosol]. acetate transporter, periplasmatic, no gene assigned.
- Adenine [extracellular space] <-> Adenine [periplasm]. Adenine diffusion extracellular to periplasm, no gene assigned.
- Adenosine [extracellular space] <-> Adenosine [periplasm]. Adenosine diffusion extracellular to periplasm, no gene assigned.
- Adenosine [periplasm] + H+ [periplasm] <-> Adenosine [cytosol] + H+ [cytosol]. Adenosine Transport Cnt3, periplasmatic, no gene assigned.
- Adenosylcobalamin [extracellular space] <-> Adenosylcobalamin [periplasm]. Adenosylcobalamin diffusion extracellular to periplasm, no gene assigned.
- Adenosylcobalamin [periplasm] + ATP [cytosol] + H2O [cytosol] -> Adenosylcobalamin [cytosol] + ADP [cytosol] + H+ [cytosol] + phosphate [cytosol]. Adenosylcobalamin transport via ABC system, periplasmatic, no gene assigned.
- Adenosylcobalamin [cytosol] -> Adenosylcobalamin [periplasm]. Release of B12 by SIMPle Diffusion, periplasmatic, no gene assigned.
- 2-Oxoglutarate [extracellular space] <-> 2-Oxoglutarate [periplasm]. 2-Oxoglutarate diffusion extracellular to periplasm, no gene assigned.
- 2-Oxoglutarate [periplasm] + H+ [periplasm] <-> 2-Oxoglutarate [cytosol] + H+ [cytosol]. 2-oxoglutarate reversible transport via symport, periplasmatic, no gene assigned.
- L-alanyl-L-aspartate [extracellular space] <-> L-alanyl-L-aspartate [periplasm]. L-alanyl-L-aspartate diffusion extracellular to periplasm, no gene assigned.
- L-alanyl-L-aspartate [periplasm] + ATP [cytosol] + H2O [cytosol] -> ADP [cytosol] + L-alanyl-L-aspartate [cytosol] + H+ [cytosol] + phosphate [cytosol]. L-alanyl-L-aspartate transport via ABC system, periplasmatic, no gene assigned.
- L-alanyl-L-glutamine [extracellular space] <-> L-alanyl-L-glutamine [periplasm]. L-alanyl-L-glutamine diffusion extracellular to periplasm, no gene assigned.
- L-alanyl-L-glutamine [periplasm] + ATP [cytosol] + H2O [cytosol] -> ADP [cytosol] + L-alanyl-L-glutamine [cytosol] + H+ [cytosol] + phosphate [cytosol]. L-alanyl-L-glutamine transport via ABC system, periplasmatic, no gene assigned.
- L-alanyl-L-glutamate [extracellular space] <-> L-alanyl-L-glutamate [periplasm]. L-alanyl-L-glutamate diffusion extracellular to periplasm, no gene assigned.
- L-alanyl-L-glutamate [periplasm] + ATP [cytosol] + H2O [cytosol] -> ADP [cytosol] + L-alanyl-L-glutamate [cytosol] + H+ [cytosol] + phosphate [cytosol]. L-alanyl-L-glutamate transport via ABC system, periplasmatic, no gene assigned.
- L-alanylglycine [extracellular space] <-> L-alanylglycine [periplasm]. L-alanylglycine diffusion extracellular to periplasm, no gene assigned.
- L-alanylglycine [periplasm] + ATP [cytosol] + H2O [cytosol] -> ADP [cytosol] + L-alanylglycine [cytosol] + H+ [cytosol] + phosphate [cytosol]. L-alanylglycine transport via ABC system, periplasmatic, no gene assigned.
- L-alanyl-L-histidine [extracellular space] <-> L-alanyl-L-histidine [periplasm]. L-alanyl-L-histidine diffusion extracellular to periplasm, no gene assigned.
- L-alanyl-L-histidine [periplasm] + ATP [cytosol] + H2O [cytosol] -> ADP [cytosol] + L-alanyl-L-histidine [cytosol] + H+ [cytosol] + phosphate [cytosol]. L-alanyl-L-histidine transport via ABC system, periplasmatic, no gene assigned.
- L-alanyl-L-leucine [extracellular space] <-> L-alanyl-L-leucine [periplasm]. L-alanyl-L-leucine diffusion extracellular to periplasm, no gene assigned.
- L-alanyl-L-leucine [periplasm] + ATP [cytosol] + H2O [cytosol] -> ADP [cytosol] + L-alanyl-L-leucine [cytosol] + H+ [cytosol] + phosphate [cytosol]. L-alanyl-L-leucine transport via ABC system, periplasmatic, no gene assigned.
- L-alanyl-L-threonine [extracellular space] <-> L-alanyl-L-threonine [periplasm]. L-alanyl-L-threonine diffusion extracellular to periplasm, no gene assigned.
- L-alanyl-L-threonine [periplasm] + ATP [cytosol] + H2O [cytosol] -> ADP [cytosol] + L-alanyl-L-threonine [cytosol] + H+ [cytosol] + phosphate [cytosol]. L-alanyl-L-threonine transport via ABC system, periplasmatic, no gene assigned.
- D-alanine [extracellular space] <-> D-alanine [periplasm]. D-alanine diffusion extracellular to periplasm, no gene assigned.
- D-alanine [periplasm] + H+ [periplasm] <-> D-alanine [cytosol] + H+ [cytosol]. D-Alanine Transport via Proton Symport, periplasmatic, no gene assigned.
- L-alanine [extracellular space] <-> L-alanine [periplasm]. L-alanine diffusion extracellular to periplasm, no gene assigned.
- L-alanine [periplasm] <-> L-alanine [cytosol]. Transport of Alanine via Pat4, periplasmatic, no gene assigned.
- L-alanine [periplasm] + H+ [periplasm] -> L-alanine [cytosol] + H+ [cytosol]. L-alanine transport in via proton symport, periplasmatic, no gene assigned.
- Allantoin [extracellular space] <-> Allantoin [periplasm]. Allantoin diffusion extracellular to periplasm, no gene assigned.
- Allantoin [periplasm] + H+ [periplasm] <-> Allantoin [cytosol] + H+ [cytosol]. Allatoin transport in via proton symport, periplasmatic, no gene assigned.
- 4-Hydroxyalprazolam Glucuronide [extracellular space] <-> 4-Hydroxyalprazolam Glucuronide [periplasm]. 4-Hydroxyalprazolam Glucuronide diffusion extracellular to periplasm, no gene assigned.
- 4-Hydroxyalprazolam Glucuronide [periplasm] + H+ [periplasm] -> 4-Hydroxyalprazolam Glucuronide [cytosol] + H+ [cytosol]. Glucuronate transport in via proton symport 4-Hydroxyalprazolam Glucuronide, periplasmatic, no gene assigned.
- 4-Hydroxyalprazolam [cytosol] -> 4-Hydroxyalprazolam [periplasm]. beta-glucuronidase reaction product export 4-Hydroxyalprazolam, periplasmatic, no gene assigned.
- 4-Hydroxyalprazolam [extracellular space] <-> 4-Hydroxyalprazolam [periplasm]. 4-Hydroxyalprazolam diffusion extracellular to periplasm, no gene assigned.
- Alpha-Hydroxyalprazolam Glucuronide [extracellular space] <-> Alpha-Hydroxyalprazolam Glucuronide [periplasm]. Alpha-Hydroxyalprazolam Glucuronide diffusion extracellular to periplasm, no gene assigned.
- Alpha-Hydroxyalprazolam Glucuronide [periplasm] + H+ [periplasm] -> Alpha-Hydroxyalprazolam Glucuronide [cytosol] + H+ [cytosol]. Glucuronate transport in via proton symport Alpha-Hydroxyalprazolam Glucuronide, periplasmatic, no gene assigned.
- Alpha-Hydroxyalprazolam [cytosol] -> Alpha-Hydroxyalprazolam [periplasm]. beta-glucuronidase reaction product export Alpha-Hydroxyalprazolam, periplasmatic, no gene assigned.
- Alpha-Hydroxyalprazolam [extracellular space] <-> Alpha-Hydroxyalprazolam [periplasm]. Alpha-Hydroxyalprazolam diffusion extracellular to periplasm, no gene assigned.
- Desmethylalfentanil Glucuronide (AM14 Glucuronide) [extracellular space] <-> Desmethylalfentanil Glucuronide (AM14 Glucuronide) [periplasm]. Desmethylalfentanil Glucuronide (AM14 Glucuronide) diffusion extracellular to periplasm, no gene assigned.
- Desmethylalfentanil Glucuronide (AM14 Glucuronide) [periplasm] + H+ [periplasm] -> Desmethylalfentanil Glucuronide (AM14 Glucuronide) [cytosol] + H+ [cytosol]. Glucuronate transport in via proton symport Desmethylalfentanil Glucuronide (AM14 Glucuronide), periplasmatic, no gene assigned.
- Desmethylalfentanil (AM14) [cytosol] -> Desmethylalfentanil (AM14) [periplasm]. beta-glucuronidase reaction product export Desmethylalfentanil (AM14), periplasmatic, no gene assigned.
- Desmethylalfentanil (AM14) [extracellular space] <-> Desmethylalfentanil (AM14) [periplasm]. Desmethylalfentanil (AM14) diffusion extracellular to periplasm, no gene assigned.
- AM1c (cyclosporine) [cytosol] -> AM1c (cyclosporine) [periplasm]. beta-glucuronidase reaction product export AM1c (cyclosporine), periplasmatic, no gene assigned.
- AM1c (cyclosporine) [extracellular space] <-> AM1c (cyclosporine) [periplasm]. AM1c (cyclosporine) diffusion extracellular to periplasm, no gene assigned.
- AM1c-glucuronide (cyclosporine) [extracellular space] <-> AM1c-glucuronide (cyclosporine) [periplasm]. AM1c-glucuronide (cyclosporine) diffusion extracellular to periplasm, no gene assigned.
- AM1c-glucuronide (cyclosporine) [periplasm] + H+ [periplasm] -> AM1c-glucuronide (cyclosporine) [cytosol] + H+ [cytosol]. Glucuronate transport in via proton symport AM1c-glucuronide (cyclosporine), periplasmatic, no gene assigned.
- N-(4-Hydroxyphenyl)Propanamide Glucuronide (AM5 Glucuronide) [extracellular space] <-> N-(4-Hydroxyphenyl)Propanamide Glucuronide (AM5 Glucuronide) [periplasm]. N-(4-Hydroxyphenyl)Propanamide Glucuronide (AM5 Glucuronide) diffusion extracellular to periplasm, no gene assigned.
- N-(4-Hydroxyphenyl)Propanamide Glucuronide (AM5 Glucuronide) [periplasm] + H+ [periplasm] -> N-(4-Hydroxyphenyl)Propanamide Glucuronide (AM5 Glucuronide) [cytosol] + H+ [cytosol]. Glucuronate transport in via proton symport N-(4-Hydroxyphenyl)Propanamide Glucuronide (AM5 Glucuronide), periplasmatic, no gene assigned.
- N-(4-Hydroxyphenyl)Propanamide (AM5) [cytosol] -> N-(4-Hydroxyphenyl)Propanamide (AM5) [periplasm]. beta-glucuronidase reaction product export N-(4-Hydroxyphenyl)Propanamide (AM5), periplasmatic, no gene assigned.
- N-(4-Hydroxyphenyl)Propanamide (AM5) [extracellular space] <-> N-(4-Hydroxyphenyl)Propanamide (AM5) [periplasm]. N-(4-Hydroxyphenyl)Propanamide (AM5) diffusion extracellular to periplasm, no gene assigned.
- Desmethylnoralfentanil Glucuronide (AM6 Glucuronide) [extracellular space] <-> Desmethylnoralfentanil Glucuronide (AM6 Glucuronide) [periplasm]. Desmethylnoralfentanil Glucuronide (AM6 Glucuronide) diffusion extracellular to periplasm, no gene assigned.
- Desmethylnoralfentanil Glucuronide (AM6 Glucuronide) [periplasm] + H+ [periplasm] -> Desmethylnoralfentanil Glucuronide (AM6 Glucuronide) [cytosol] + H+ [cytosol]. Glucuronate transport in via proton symport Desmethylnoralfentanil Glucuronide (AM6 Glucuronide), periplasmatic, no gene assigned.
- Desmethylnoralfentanil (AM6) [cytosol] -> Desmethylnoralfentanil (AM6) [periplasm]. beta-glucuronidase reaction product export Desmethylnoralfentanil (AM6), periplasmatic, no gene assigned.
- Desmethylnoralfentanil (AM6) [extracellular space] <-> Desmethylnoralfentanil (AM6) [periplasm]. Desmethylnoralfentanil (AM6) diffusion extracellular to periplasm, no gene assigned.
- Carboxylamiodarone Glucuronide (M19) [extracellular space] <-> Carboxylamiodarone Glucuronide (M19) [periplasm]. Carboxylamiodarone Glucuronide (M19) diffusion extracellular to periplasm, no gene assigned.
- Carboxylamiodarone Glucuronide (M19) [periplasm] + H+ [periplasm] -> Carboxylamiodarone Glucuronide (M19) [cytosol] + H+ [cytosol]. Glucuronate transport in via proton symport Carboxylamiodarone Glucuronide (M19), periplasmatic, no gene assigned.
- Carboxylamiodarone (M12) [cytosol] -> Carboxylamiodarone (M12) [periplasm]. beta-glucuronidase reaction product export Carboxylamiodarone (M12), periplasmatic, no gene assigned.
- Carboxylamiodarone (M12) [extracellular space] <-> Carboxylamiodarone (M12) [periplasm]. Carboxylamiodarone (M12) diffusion extracellular to periplasm, no gene assigned.
- Amiodarone Glucuronide (M16) [extracellular space] <-> Amiodarone Glucuronide (M16) [periplasm]. Amiodarone Glucuronide (M16) diffusion extracellular to periplasm, no gene assigned.
- Amiodarone Glucuronide (M16) [periplasm] + H+ [periplasm] -> Amiodarone Glucuronide (M16) [cytosol] + H+ [cytosol]. Glucuronate transport in via proton symport Amiodarone Glucuronide (M16), periplasmatic, no gene assigned.
- Amiodarone [cytosol] -> Amiodarone [periplasm]. beta-glucuronidase reaction product export Amiodarone, periplasmatic, no gene assigned.
- Amiodarone [extracellular space] <-> Amiodarone [periplasm]. Amiodarone diffusion extracellular to periplasm, no gene assigned.
- Amantadine M6 Glucuronide [extracellular space] <-> Amantadine M6 Glucuronide [periplasm]. Amantadine M6 Glucuronide diffusion extracellular to periplasm, no gene assigned.
- Amantadine M6 Glucuronide [periplasm] + H+ [periplasm] -> Amantadine M6 Glucuronide [cytosol] + H+ [cytosol]. Glucuronate transport in via proton symport Amantadine M6 Glucuronide, periplasmatic, no gene assigned.
- Oxidation Product Of M3 M6 [cytosol] -> Oxidation Product Of M3 M6 [periplasm]. beta-glucuronidase reaction product export Oxidation Product Of M3 M6, periplasmatic, no gene assigned.
- Oxidation Product Of M3 M6 [extracellular space] <-> Oxidation Product Of M3 M6 [periplasm]. Oxidation Product Of M3 M6 diffusion extracellular to periplasm, no gene assigned.
- 4-Aminobenzoylglycine Glucuronide [extracellular space] <-> 4-Aminobenzoylglycine Glucuronide [periplasm]. 4-Aminobenzoylglycine Glucuronide diffusion extracellular to periplasm, no gene assigned.
- 4-Aminobenzoylglycine Glucuronide [periplasm] + H+ [periplasm] -> 4-Aminobenzoylglycine Glucuronide [cytosol] + H+ [cytosol]. Glucuronate transport in via proton symport 4-Aminobenzoylglycine Glucuronide, periplasmatic, no gene assigned.
- 4-Aminobenzoylglycine [cytosol] -> 4-Aminobenzoylglycine [periplasm]. beta-glucuronidase reaction product export 4-Aminobenzoylglycine, periplasmatic, no gene assigned.
- 4-Aminobenzoylglycine [extracellular space] <-> 4-Aminobenzoylglycine [periplasm]. 4-Aminobenzoylglycine diffusion extracellular to periplasm, no gene assigned.
- 7-Amino Nitrozepam [extracellular space] <-> 7-Amino Nitrozepam [periplasm]. 7-Amino Nitrozepam diffusion extracellular to periplasm, no gene assigned.
- Arabinotriose [extracellular space] <-> Arabinotriose [periplasm]. Arabinotriose diffusion extracellular to periplasm, no gene assigned.
- D-Arabinose [extracellular space] <-> D-Arabinose [periplasm]. D-Arabinose diffusion extracellular to periplasm, no gene assigned.
- D-Arabinose [periplasm] + H+ [periplasm] <-> D-Arabinose [cytosol] + H+ [cytosol]. D-Arabinose transport via proton symport, periplasmatic, no gene assigned.
- L-arabinose [extracellular space] <-> L-arabinose [periplasm]. L-arabinose diffusion extracellular to periplasm, no gene assigned.
- L-arabinose [periplasm] + ATP [cytosol] + H2O [cytosol] -> ADP [cytosol] + L-arabinose [cytosol] + H+ [cytosol] + phosphate [cytosol]. L-arabinose transport via ABC system, periplasmatic (EC 3.6.3.17), no gene assigned.
- Arbutin [extracellular space] <-> Arbutin [periplasm]. Arbutin diffusion extracellular to periplasm, no gene assigned.
- Arbutin [periplasm] + Phosphoenolpyruvate [cytosol] -> Arbutin 6-phosphate [cytosol] + Pyruvate [cytosol]. arbutin transport via PEP:Pyr PTS, periplasmatic, no gene assigned.
- L-arginine [extracellular space] <-> L-arginine [periplasm]. L-arginine diffusion extracellular to periplasm, no gene assigned.
- L-arginine [periplasm] + Ornithine [cytosol] <-> L-arginine [cytosol] + Ornithine [periplasm]. Y+Lat2 Utilized Transport, periplasmatic, no gene assigned.
- ATP [cytosol] + H2O [cytosol] + Ornithine [periplasm] -> ADP [cytosol] + H+ [cytosol] + Ornithine [cytosol] + phosphate [cytosol]. ornithine transport via ABC system, periplasmatic (EC 3.6.3.21), no gene assigned.
- H+ [periplasm] + Ornithine [periplasm] <-> H+ [cytosol] + Ornithine [cytosol]. orntithine reversible transport in via proton symport, periplasmatic, no gene assigned.
- Ornithine [cytosol] + Putrescine [periplasm] <-> Ornithine [periplasm] + Putrescine [cytosol]. putrescine/ornithine antiporter, periplasmatic, no gene assigned.
- Ornithine [extracellular space] <-> Ornithine [periplasm]. Ornithine diffusion extracellular to periplasm, no gene assigned.
- L-aspartate [extracellular space] <-> L-aspartate [periplasm]. L-aspartate diffusion extracellular to periplasm, no gene assigned.
- L-aspartate [periplasm] + ATP [cytosol] + H2O [cytosol] -> ADP [cytosol] + L-aspartate [cytosol] + H+ [cytosol] + phosphate [cytosol]. L-aspartate transport via ABC system, periplasmatic (EC 3.6.3.21), no gene assigned.
- L-aspartate [periplasm] + 2 H+ [periplasm] -> L-aspartate [cytosol] + 2 H+ [cytosol]. Aspartate transport via proton symport (2 H) irreversible, periplasmatic, no gene assigned.
- L-aspartate [periplasm] + 3 H+ [periplasm] -> L-aspartate [cytosol] + 3 H+ [cytosol]. L-asparate transport via proton symport (3 H), periplasmatic, no gene assigned.
- atorvastatin-acid [cytosol] -> atorvastatin-acid [periplasm]. beta-glucuronidase reaction product export atorvastatin-acid, periplasmatic, no gene assigned.
- atorvastatin-acid [extracellular space] <-> atorvastatin-acid [periplasm]. atorvastatin-acid diffusion extracellular to periplasm, no gene assigned.
- atorvastatin-acyl-glucuronide / G2 [extracellular space] <-> atorvastatin-acyl-glucuronide / G2 [periplasm]. atorvastatin-acyl-glucuronide / G2 diffusion extracellular to periplasm, no gene assigned.
- atorvastatin-acyl-glucuronide / G2 [periplasm] + H+ [periplasm] -> atorvastatin-acyl-glucuronide / G2 [cytosol] + H+ [cytosol]. Glucuronate transport in via proton symport atorvastatin-acyl-glucuronide / G2, periplasmatic, no gene assigned.
- atorvastatin-ether-glucuronide -G1 [extracellular space] <-> atorvastatin-ether-glucuronide -G1 [periplasm]. atorvastatin-ether-glucuronide -G1 diffusion extracellular to periplasm, no gene assigned.
- atorvastatin-ether-glucuronide -G1 [periplasm] + H+ [periplasm] -> atorvastatin-ether-glucuronide -G1 [cytosol] + H+ [cytosol]. Glucuronate transport in via proton symport atorvastatin-ether-glucuronide -G1, periplasmatic, no gene assigned.
- atorvastatin-lactone-ether-glucuronide / G3 [extracellular space] <-> atorvastatin-lactone-ether-glucuronide / G3 [periplasm]. atorvastatin-lactone-ether-glucuronide / G3 diffusion extracellular to periplasm, no gene assigned.
- atorvastatin-lactone-ether-glucuronide / G3 [periplasm] + H+ [periplasm] -> atorvastatin-lactone-ether-glucuronide / G3 [cytosol] + H+ [cytosol]. Glucuronate transport in via proton symport atorvastatin-lactone-ether-glucuronide / G3, periplasmatic, no gene assigned.
- atorvastatin-lactone [cytosol] -> atorvastatin-lactone [periplasm]. beta-glucuronidase reaction product export atorvastatin-lactone, periplasmatic, no gene assigned.
- atorvastatin-lactone [extracellular space] <-> atorvastatin-lactone [periplasm]. atorvastatin-lactone diffusion extracellular to periplasm, no gene assigned.
- (R)-3-hydroxybutyrate [extracellular space] <-> (R)-3-hydroxybutyrate [periplasm]. (R)-3-hydroxybutyrate diffusion extracellular to periplasm, no gene assigned.
- (R)-3-hydroxybutyrate [periplasm] <-> (R)-3-hydroxybutyrate [cytosol]. Transport of (R)-3-hydroxybutanoate [extraorganism-cytosol](passive), periplasmatic, no gene assigned.
- Bis-(P-Hydroxy-Phenyl)-Pyridyl-2-Methane Glucuronide [extracellular space] <-> Bis-(P-Hydroxy-Phenyl)-Pyridyl-2-Methane Glucuronide [periplasm]. Bis-(P-Hydroxy-Phenyl)-Pyridyl-2-Methane Glucuronide diffusion extracellular to periplasm, no gene assigned.
- Bis-(P-Hydroxy-Phenyl)-Pyridyl-2-Methane Glucuronide [periplasm] + H+ [periplasm] -> Bis-(P-Hydroxy-Phenyl)-Pyridyl-2-Methane Glucuronide [cytosol] + H+ [cytosol]. Glucuronate transport in via proton symport Bis-(P-Hydroxy-Phenyl)-Pyridyl-2-Methane Glucuronide, periplasmatic, no gene assigned.
- (Bis-(P-Hydroxyphenyl)-Pyridyl-2-Methane [cytosol] -> (Bis-(P-Hydroxyphenyl)-Pyridyl-2-Methane [periplasm]. beta-glucuronidase reaction product export (Bis-(P-Hydroxyphenyl)-Pyridyl-2-Methane, periplasmatic, no gene assigned.
- (Bis-(P-Hydroxyphenyl)-Pyridyl-2-Methane [extracellular space] <-> (Bis-(P-Hydroxyphenyl)-Pyridyl-2-Methane [periplasm]. (Bis-(P-Hydroxyphenyl)-Pyridyl-2-Methane diffusion extracellular to periplasm, no gene assigned.
- BILR 355 [cytosol] -> BILR 355 [periplasm]. beta-glucuronidase reaction product export BILR 355, periplasmatic, no gene assigned.
- BILR 355 [extracellular space] <-> BILR 355 [periplasm]. BILR 355 diffusion extracellular to periplasm, no gene assigned.
- BILR M10 [extracellular space] <-> BILR M10 [periplasm]. BILR M10 diffusion extracellular to periplasm, no gene assigned.
- BILR M10 [periplasm] + H+ [periplasm] -> BILR M10 [cytosol] + H+ [cytosol]. Glucuronate transport in via proton symport BILR M10, periplasmatic, no gene assigned.
- BILR M12 [extracellular space] <-> BILR M12 [periplasm]. BILR M12 diffusion extracellular to periplasm, no gene assigned.
- BILR M12 [periplasm] + H+ [periplasm] -> BILR M12 [cytosol] + H+ [cytosol]. Glucuronate transport in via proton symport BILR M12, periplasmatic, no gene assigned.
- BILR M14 [cytosol] -> BILR M14 [periplasm]. beta-glucuronidase reaction product export BILR M14, periplasmatic, no gene assigned.
- BILR M14 [extracellular space] <-> BILR M14 [periplasm]. BILR M14 diffusion extracellular to periplasm, no gene assigned.
- BILR M15 [extracellular space] <-> BILR M15 [periplasm]. BILR M15 diffusion extracellular to periplasm, no gene assigned.
- BILR M15 [periplasm] + H+ [periplasm] -> BILR M15 [cytosol] + H+ [cytosol]. Glucuronate transport in via proton symport BILR M15, periplasmatic, no gene assigned.
- BILR M16 [extracellular space] <-> BILR M16 [periplasm]. BILR M16 diffusion extracellular to periplasm, no gene assigned.
- BILR M16 [periplasm] + H+ [periplasm] -> BILR M16 [cytosol] + H+ [cytosol]. Glucuronate transport in via proton symport BILR M16, periplasmatic, no gene assigned.
- BILR M7 [cytosol] -> BILR M7 [periplasm]. beta-glucuronidase reaction product export BILR M7, periplasmatic, no gene assigned.
- BILR M7 [extracellular space] <-> BILR M7 [periplasm]. BILR M7 diffusion extracellular to periplasm, no gene assigned.
- Bosentan Glucuronide [extracellular space] <-> Bosentan Glucuronide [periplasm]. Bosentan Glucuronide diffusion extracellular to periplasm, no gene assigned.
- Bosentan Glucuronide [periplasm] + H+ [periplasm] -> Bosentan Glucuronide [cytosol] + H+ [cytosol]. Glucuronate transport in via proton symport Bosentan Glucuronide, periplasmatic, no gene assigned.
- Bosentan [cytosol] -> Bosentan [periplasm]. beta-glucuronidase reaction product export Bosentan, periplasmatic, no gene assigned.
- Bosentan [extracellular space] <-> Bosentan [periplasm]. Bosentan diffusion extracellular to periplasm, no gene assigned.
- Benzamide [periplasm] + H+ [periplasm] <-> Benzamide [cytosol] + H+ [cytosol]. Benzamide transport via proton symport, periplasm, no gene assigned.
- Benzoic Acid Glucuronide [extracellular space] <-> Benzoic Acid Glucuronide [periplasm]. Benzoic Acid Glucuronide diffusion extracellular to periplasm, no gene assigned.
- Benzoic Acid Glucuronide [periplasm] + H+ [periplasm] -> Benzoic Acid Glucuronide [cytosol] + H+ [cytosol]. Glucuronate transport in via proton symport Benzoic Acid Glucuronide, periplasmatic, no gene assigned.
- benzoate [cytosol] -> benzoate [periplasm]. beta-glucuronidase reaction product export Benzoate, periplasmatic, no gene assigned.
- benzoate [extracellular space] <-> benzoate [periplasm]. benzoate diffusion extracellular to periplasm, no gene assigned.
- chenodeoxycholate [extracellular space] <-> chenodeoxycholate [periplasm]. chenodeoxycholate diffusion extracellular to periplasm, no gene assigned.
- calcium(2+) [extracellular space] <-> calcium(2+) [periplasm]. calcium(2+) diffusion extracellular to periplasm (EC 3.6.3.8), no gene assigned.
- calcium(2+) [periplasm] + H+ [cytosol] -> calcium(2+) [cytosol] + H+ [periplasm]. Calcium transport via proton antiport, irreversible, periplasmatic, no gene assigned.
- S-carboxy ibuprofen glucuronide [extracellular space] <-> S-carboxy ibuprofen glucuronide [periplasm]. S-carboxy ibuprofen glucuronide diffusion extracellular to periplasm, no gene assigned.
- S-carboxy ibuprofen glucuronide [periplasm] + H+ [periplasm] -> S-carboxy ibuprofen glucuronide [cytosol] + H+ [cytosol]. Glucuronate transport in via proton symport (in),S-carboxy ibuprofen glucuronide, periplasmatic, no gene assigned.
- S-carboxy ibuprofen [cytosol] -> S-carboxy ibuprofen [periplasm]. beta-glucuronidase reaction product export,S-carboxy ibuprofen, periplasmatic, no gene assigned.
- S-carboxy ibuprofen [extracellular space] <-> S-carboxy ibuprofen [periplasm]. S-carboxy ibuprofen diffusion extracellular to periplasm, no gene assigned.
- Cob(I)alamin [extracellular space] <-> Cob(I)alamin [periplasm]. Cob(I)alamin diffusion extracellular to periplasm, no gene assigned.
- ATP [cytosol] + Cob(I)alamin [periplasm] + H2O [cytosol] -> ADP [cytosol] + Cob(I)alamin [cytosol] + H+ [cytosol] + phosphate [cytosol]. Cob(1)alamin transport via ABC system, periplasmatic (EC 3.6.3.33), no gene assigned.
- Cob(I)alamin [cytosol] -> Cob(I)alamin [periplasm]. Cobalamin secretion, periplasmatic, no gene assigned.
- Cob(II)alamin [extracellular space] <-> Cob(II)alamin [periplasm]. Cob(II)alamin diffusion extracellular to periplasm, no gene assigned.
- ATP [cytosol] + Cob(II)alamin [periplasm] + H2O [cytosol] -> ADP [cytosol] + Cob(II)alamin [cytosol] + H+ [cytosol] + phosphate [cytosol]. Cob(II)alamin transport via ABC system, periplasmatic, no gene assigned.
- Carbamazepine Glucuronide [extracellular space] <-> Carbamazepine Glucuronide [periplasm]. Carbamazepine Glucuronide diffusion extracellular to periplasm, no gene assigned.
- Carbamazepine Glucuronide [periplasm] + H+ [periplasm] -> Carbamazepine Glucuronide [cytosol] + H+ [cytosol]. Glucuronate transport in via proton symport Carbamazepine Glucuronide, periplasmatic, no gene assigned.
- Carbamazepine [cytosol] -> Carbamazepine [periplasm]. beta-glucuronidase reaction product export Carbamazepine, periplasmatic, no gene assigned.
- Carbamazepine [extracellular space] <-> Carbamazepine [periplasm]. Carbamazepine diffusion extracellular to periplasm, no gene assigned.
- ATP [cytosol] + Cadmium [cytosol] + H2O [cytosol] -> ADP [cytosol] + Cadmium [periplasm] + H+ [cytosol] + phosphate [cytosol]. cadmium transport out via ABC system, periplasmatic, no gene assigned.
- Cadmium [extracellular space] <-> Cadmium [periplasm]. Cadmium diffusion extracellular to periplasm, no gene assigned.
- CD6168 Glucuronide [extracellular space] <-> CD6168 Glucuronide [periplasm]. CD6168 Glucuronide diffusion extracellular to periplasm, no gene assigned.
- CD6168 Glucuronide [periplasm] + H+ [periplasm] -> CD6168 Glucuronide [cytosol] + H+ [cytosol]. Glucuronate transport in via proton symport CD6168 Glucuronide, periplasmatic, no gene assigned.
- CD6168 [cytosol] -> CD6168 [periplasm]. beta-glucuronidase reaction product export CD6168, periplasmatic, no gene assigned.
- CD6168 [extracellular space] <-> CD6168 [periplasm]. CD6168 diffusion extracellular to periplasm, no gene assigned.
- L-cysteinylglycine [extracellular space] <-> L-cysteinylglycine [periplasm]. L-cysteinylglycine diffusion extracellular to periplasm, no gene assigned.
- ATP [cytosol] + L-cysteinylglycine [periplasm] + H2O [cytosol] -> ADP [cytosol] + L-cysteinylglycine [cytosol] + H+ [cytosol] + phosphate [cytosol]. L-cysteinylglycine transport via ABC system, periplasmatic, no gene assigned.
- Chloramphenicol 3-Glucuronide [extracellular space] <-> Chloramphenicol 3-Glucuronide [periplasm]. Chloramphenicol 3-Glucuronide diffusion extracellular to periplasm, no gene assigned.
- Chloramphenicol 3-Glucuronide [periplasm] + H+ [periplasm] -> Chloramphenicol 3-Glucuronide [cytosol] + H+ [cytosol]. Glucuronate transport in via proton symport Chloramphenicol 3-Glucuronide, periplasmatic, no gene assigned.
- Chloramphenicol [cytosol] -> Chloramphenicol [periplasm]. beta-glucuronidase reaction product export Chloramphenicol, periplasmatic, no gene assigned.
- Chloramphenicol [extracellular space] <-> Chloramphenicol [periplasm]. Chloramphenicol diffusion extracellular to periplasm, no gene assigned.
- Cholate [extracellular space] <-> Cholate [periplasm]. Cholate diffusion extracellular to periplasm, no gene assigned.
- Citrate [extracellular space] <-> Citrate [periplasm]. Citrate diffusion extracellular to periplasm, no gene assigned.
- Citrate [periplasm] + H+ [periplasm] -> Citrate [cytosol] + H+ [cytosol]. citrate transport in via proton symport, periplasmatic, no gene assigned.
- Citrate [periplasm] + Succinate [cytosol] <-> Citrate [cytosol] + Succinate [periplasm]. Citrate transport via succinate antiport, periplasmatic, no gene assigned.
- 2 H+ [periplasm] + Succinate [periplasm] -> 2 H+ [cytosol] + Succinate [cytosol]. succinate transport via proton symport (2 H), periplasmatic, no gene assigned.
- Succinate [cytosol] <-> Succinate [periplasm]. Succinate transport via diffusion, periplasmatic, no gene assigned.
- 3 H+ [periplasm] + Succinate [periplasm] -> 3 H+ [cytosol] + Succinate [cytosol]. Succintate transport via proton symport (3 H), periplasmatic, no gene assigned.
- Succinate [extracellular space] <-> Succinate [periplasm]. Succinate diffusion extracellular to periplasm, no gene assigned.
- Carboxycelecoxib Glucuronide [extracellular space] <-> Carboxycelecoxib Glucuronide [periplasm]. Carboxycelecoxib Glucuronide diffusion extracellular to periplasm, no gene assigned.
- Carboxycelecoxib Glucuronide [periplasm] + H+ [periplasm] -> Carboxycelecoxib Glucuronide [cytosol] + H+ [cytosol]. Glucuronate transport in via proton symport Carboxycelecoxib Glucuronide, periplasmatic, no gene assigned.
- Carboxycelecoxib [cytosol] -> Carboxycelecoxib [periplasm]. beta-glucuronidase reaction product export Carboxycelecoxib, periplasmatic, no gene assigned.
- Carboxycelecoxib [extracellular space] <-> Carboxycelecoxib [periplasm]. Carboxycelecoxib diffusion extracellular to periplasm, no gene assigned.
- Celecoxib Glucuronide [extracellular space] <-> Celecoxib Glucuronide [periplasm]. Celecoxib Glucuronide diffusion extracellular to periplasm, no gene assigned.
- Celecoxib Glucuronide [periplasm] + H+ [periplasm] -> Celecoxib Glucuronide [cytosol] + H+ [cytosol]. Glucuronate transport in via proton symport Celecoxib Glucuronide, periplasmatic, no gene assigned.
- Celecoxib [cytosol] -> Celecoxib [periplasm]. beta-glucuronidase reaction product export Celecoxib, periplasmatic, no gene assigned.
- Celecoxib [extracellular space] <-> Celecoxib [periplasm]. Celecoxib diffusion extracellular to periplasm, no gene assigned.
- Clopidogrel Carboxylic Acid [cytosol] -> Clopidogrel Carboxylic Acid [periplasm]. beta-glucuronidase reaction product export Clopidogrel Carboxylic Acid, periplasmatic, no gene assigned.
- Clopidogrel Carboxylic Acid [extracellular space] <-> Clopidogrel Carboxylic Acid [periplasm]. Clopidogrel Carboxylic Acid diffusion extracellular to periplasm, no gene assigned.
- Clopidogrel Acyl-Beta-D-Glucuronide [extracellular space] <-> Clopidogrel Acyl-Beta-D-Glucuronide [periplasm]. Clopidogrel Acyl-Beta-D-Glucuronide diffusion extracellular to periplasm, no gene assigned.
- Clopidogrel Acyl-Beta-D-Glucuronide [periplasm] + H+ [periplasm] -> Clopidogrel Acyl-Beta-D-Glucuronide [cytosol] + H+ [cytosol]. Glucuronate transport in via proton symport Clopidogrel Acyl-Beta-D-Glucuronide, periplasmatic, no gene assigned.
- Chloride [extracellular space] <-> Chloride [periplasm]. Chloride diffusion extracellular to periplasm, no gene assigned.
- Chloride [periplasm] <-> Chloride [cytosol]. Major Facilitator(MFS) TCDB:2.A.1.14.6, periplasmatic, no gene assigned.
- CO2 [extracellular space] <-> CO2 [periplasm]. carbon dioxide diffusion extracellular to periplasm, no gene assigned.
- CO2 [periplasm] <-> CO2 [cytosol]. CO2 Transporter via Diffusion, periplasmatic, no gene assigned.
- Co2+ [extracellular space] <-> Co2+ [periplasm]. Co2+ diffusion extracellular to periplasm, no gene assigned.
- Co2+ [cytosol] <-> Co2+ [periplasm]. cobalt transport in/out via permease (no H+), periplasmatic, no gene assigned.
- L-Carnitine [extracellular space] <-> L-Carnitine [periplasm]. L-Carnitine diffusion extracellular to periplasm, no gene assigned.
- L-Carnitine [periplasm] + gamma-butyrobetaine [cytosol] <-> L-Carnitine [cytosol] + gamma-butyrobetaine [periplasm]. Carnitine/butyrobetaine antiporter, periplasmatic, no gene assigned.
- gamma-butyrobetaine [extracellular space] <-> gamma-butyrobetaine [periplasm]. gamma-butyrobetaine diffusion extracellular to periplasm, no gene assigned.
- cerivastatin-M1 [cytosol] -> cerivastatin-M1 [periplasm]. beta-glucuronidase reaction product export cerivastatin-M1, periplasmatic, no gene assigned.
- cerivastatin-M1 [extracellular space] <-> cerivastatin-M1 [periplasm]. cerivastatin-M1 diffusion extracellular to periplasm, no gene assigned.